iCHO3K_cho_generic_unblocked (LewisLabUCSD/iCHO3K): Transport, extracellular (part 10 of 12)
Organism: an organism or community that the file does not name
1784 reactions and 316 genes.
The model file names no subsystems; reactions are grouped by the subsystem or pathway that their identifiers have in BiGG, VMH, KEGG or MetaCyc, so a group may be only a fragment of its pathway.

1274. cytosine transport via facilated diffusion (CSNt)
   cytosine [extracellular space] <-> cytosine [cytosol]
   Genes: 100761966

1275. chondroitin sulfate A transport, golgi to extracellular (CSPG_At)
   chondroitin sulfate a (galnac4s-glca) proteoglycan [Golgi apparatus] -> chondroitin sulfate a (galnac4s-glca) proteoglycan [extracellular space]

1276. chondroitin sulfate B transport, golgi to extracellular (CSPG_Bt)
   chondroitin sulfate b / dermatan sulfate (idoa2s-galnac4s) proteoglycan [Golgi apparatus] -> chondroitin sulfate b / dermatan sulfate (idoa2s-galnac4s) proteoglycan [extracellular space]

1277. chondroitin sulfate C transport, golgi to extracellular (CSPG_Ct)
   chondroitin sulfate c (galnac6s-glca) proteoglycan [Golgi apparatus] -> chondroitin sulfate c (galnac6s-glca) proteoglycan [extracellular space]

1278. chondroitin sulfate D transport, golgi to extracellular (CSPG_Dt)
   chondroitin sulfate d (glcnac6s-glca2s) proteoglycan [Golgi apparatus] -> chondroitin sulfate d (glcnac6s-glca2s) proteoglycan [extracellular space]

1279. chondroitin sulfate E transport, golgi to extracellular (CSPG_Et)
   chondroitin sulfate e (galnac4,6dis-glca) proteoglycan [Golgi apparatus] -> chondroitin sulfate e (galnac4,6dis-glca) proteoglycan [extracellular space]

1280. Cyanide transport via diffusion (extracellular to cytosol) (CYANt)
   hydrogen cyanide [extracellular space] <-> hydrogen cyanide [cytosol]

1281. cytidine facilated transport in cytosol (CYTDt)
   cytidine [extracellular space] <-> cytidine [cytosol]
   Genes: 100761966 or 100754792

1282. Cytidine Transport in via Proton Symport, Reversible (CYTDt2r)
   cytidine [extracellular space] + H+ [extracellular space] <-> cytidine [cytosol] + H+ [cytosol]

1283. cytidine transport in via sodium symport (CYTDt4)
   cytidine [extracellular space] + sodium [extracellular space] -> cytidine [cytosol] + sodium [cytosol]
   Genes: 100751684 or 100758335

1284. cytidine transport (1:2 Na/cytd cotransport) (CYTDt5)
   cytidine [extracellular space] + 2 sodium [extracellular space] -> cytidine [cytosol] + 2 sodium [cytosol]
   Genes: 100758335

1285. deoxyadenosine transport via diffusion (DADNt4)
   deoxyadenosine [extracellular space] <-> deoxyadenosine [cytosol]
   Genes: 100761966

1286. diacylglycerol transport (DAGt)
   Diacylglycerol [extracellular space] <-> Diacylglycerol [cytosol]

1287. Glucuronidated bile acid excretion (DCA-24g) (DCA24Gte)
   atp c10h12n5o13p3 [cytosol] + deoxycholic acid-24glucuronide, cda-24g [cytosol] + h2o [cytosol] -> adp c10h12n5o10p2 [cytosol] + deoxycholic acid-24glucuronide, cda-24g [extracellular space] + H+ [cytosol] + phosphate [cytosol]
   Genes: 100767558 or 100762480 or 100689220 or 100761503

1288. Glucuronidated bile acid excretion (DCA-3G) (DCA3Gte)
   atp c10h12n5o13p3 [cytosol] + deoxycholic acid-3glucuronide, cda-3g [cytosol] + h2o [cytosol] -> adp c10h12n5o10p2 [cytosol] + deoxycholic acid-3glucuronide, cda-3g [extracellular space] + H+ [cytosol] + phosphate [cytosol]
   Genes: 100767558 or 100762480 or 100689220 or 100761503

1289. deoxycytidine transport via diffusion (DCYTt)
   deoxycytidine [extracellular space] <-> deoxycytidine [cytosol]
   Genes: 100761966

1290. debrisoquine uniport (DEBRISOQUINEt)
   debrisoquine c [extracellular space] <-> debrisoquine c [cytosol]
   Genes: 100761164

1291. deoyguanosine transport via diffusion (DGSNt)
   deoxyguanosine [extracellular space] <-> deoxyguanosine [cytosol]
   Genes: 100761966

1292. dehydroascorbate transport (uniport) (DHAAt1r)
   dehydroascorbate [extracellular space] <-> dehydroascorbate [cytosol]
   Genes: 100770570 or 100753506

1293. Transport of 3Alpha, 7Alpha-Dihydroxy-5Beta-Cholestanate, Active Transport (DHCHOLESTANATEATP)
   atp c10h12n5o13p3 [cytosol] + 3alpha,7alpha-dihydroxy-5beta-cholestanate [cytosol] + h2o [cytosol] -> adp c10h12n5o10p2 [cytosol] + 3alpha,7alpha-dihydroxy-5beta-cholestanate [extracellular space] + H+ [cytosol] + phosphate [cytosol]
   Genes: 100767558 or 100762480

1294. Transport of 3Alpha, 7Alpha-Dihydroxy-5Beta-Cholestanate, Sodium Symport (DHCHOLESTANATEt)
   3alpha,7alpha-dihydroxy-5beta-cholestanate [cytosol] + sodium [cytosol] <-> 3alpha,7alpha-dihydroxy-5beta-cholestanate [extracellular space] + sodium [extracellular space]
   Genes: 100756998 or 100689396 or 100753263 or 100760229

1295. Extracellular Transport of Digalactosylceramidesulfate, Active Transport (DIGALSGALSIDEATPte)
   atp c10h12n5o13p3 [cytosol] + digalactosylceramidesulfate [cytosol] + h2o [cytosol] -> adp c10h12n5o10p2 [cytosol] + digalactosylceramidesulfate [extracellular space] + H+ [cytosol] + phosphate [cytosol]
   Genes: 100682536 or 100689208

1296. digalsgalside hs transport (DIGALSGALSIDEte)
   digalactosylceramidesulfate [cytosol] <-> digalactosylceramidesulfate [extracellular space]

1297. deoxyinosine transport via diffusion (DINt)
   deoxyinosine [extracellular space] <-> deoxyinosine [cytosol]
   Genes: 100761966

1298. xenobiotic transport (DMANTIPYRINEte)
   dmantipyrine c [extracellular space] <-> dmantipyrine c [cytosol]

1299. D-3-amino-isobutyrate transport (D_3AIBt)
   d-3-amino-isobutanoate [cytosol] -> d-3-amino-isobutanoate [extracellular space]

1300. D-lactate transport via proton symport (D_LACt2)
   H+ [extracellular space] + (r)-lactate [extracellular space] <-> H+ [cytosol] + (r)-lactate [cytosol]
   Genes: 100768407 or 100756769 or 100775004 or 100772122

1301. 2,6 dimethylheptanoyl carnitine transport (DMHPTCRNte)
   2,6 dimethylheptanoyl carnitine [cytosol] <-> 2,6 dimethylheptanoyl carnitine [extracellular space]

1302. Dopamine 3-O-Glucuronide Transport (DOPA3GLCURt)
   atp c10h12n5o13p3 [cytosol] + dopamine-3-o-glucuronide [cytosol] + h2o [cytosol] -> adp c10h12n5o10p2 [cytosol] + dopamine-3-o-glucuronide [extracellular space] + H+ [cytosol] + phosphate [cytosol]
   Genes: 100689208 or 100757623

1303. Dopamine 4-O-Glucuronide Transport (DOPA4GLCURt)
   atp c10h12n5o13p3 [cytosol] + dopamine-4-o-glucuronide [cytosol] + h2o [cytosol] -> adp c10h12n5o10p2 [cytosol] + dopamine-4-o-glucuronide [extracellular space] + H+ [cytosol] + phosphate [cytosol]
   Genes: 100689208 or 100757623

1304. Dopamine 3-0-sulfate transport (diffusion) (DOPASFt)
   dopamine 3-o-sulfate [cytosol] -> dopamine 3-o-sulfate [extracellular space]

1305. deoxyribose transport via diffusion (DRIBt)
   deoxyribose c5h10o4 [extracellular space] <-> deoxyribose c5h10o4 [cytosol]

1306. deoxyuridine transport via diffusion (DURIt)
   deoxyuridine [extracellular space] <-> deoxyuridine [cytosol]
   Genes: 100761966

1307. xenobiotic transport (EAFLATOXINte)
   8,9 epxoy aflatoxin b1 [extracellular space] <-> 8,9 epxoy aflatoxin b1 [cytosol]

1308. Transport of 16Alpha-Hydroxydehydroepiandrosterone, Extracellular (EANDRSTRNte)
   atp c10h12n5o13p3 [cytosol] + 16alpha-hydroxydehydroepiandrosterone [cytosol] + h2o [cytosol] -> adp c10h12n5o10p2 [cytosol] + 16alpha-hydroxydehydroepiandrosterone [extracellular space] + H+ [cytosol] + phosphate [cytosol]
   Genes: 100682536

1309. xenobiotic transport (EBASTINEOHte)
   hydroxylated ebastine [extracellular space] <-> hydroxylated ebastine [cytosol]
   Genes: 100682536

1310. xenobiotic transport (EBASTINEte)
   ebastine c [extracellular space] <-> ebastine c [cytosol]
   Genes: 100682536

1311. estradiol transport (ESTRADIOLt)
   estradiol c [extracellular space] <-> estradiol c [cytosol]

1312. glucuronidated compound transport (ESTRIOLGLCte)
   atp c10h12n5o13p3 [cytosol] + 16-glucuronide-estriol [cytosol] + h2o [cytosol] -> adp c10h12n5o10p2 [cytosol] + 16-glucuronide-estriol [extracellular space] + H+ [cytosol] + phosphate [cytosol]
   Genes: 100689208 or 100757623

1313. ABC transporter (ESTRONEGLCt)
   atp c10h12n5o13p3 [cytosol] + estrone 3-glucosiduronic acid [cytosol] + h2o [cytosol] -> adp c10h12n5o10p2 [cytosol] + estrone 3-glucosiduronic acid [extracellular space] + H+ [cytosol] + phosphate [cytosol]
   Genes: 100767558

1314. ethanol reversible transport (ETOHt)
   ethanol [extracellular space] <-> ethanol [cytosol]

1315. uptake of food iron by DMT1 transporter (FE2DMT1)
   iron (fe2+) [extracellular space] + H+ [extracellular space] -> iron (fe2+) [cytosol] + H+ [cytosol]
   Genes: 100764508

1316. iron (II) transport (FE2t)
   iron (fe2+) [extracellular space] -> iron (fe2+) [cytosol]

1317. D-fructose transport in via uniport (FRUt1r)
   d-fructose [extracellular space] -> d-fructose [cytosol]
   Genes: 100750908 or 100756706 or 100773299 or 100761956 or 100752981

1318. D-fructose transport via sodium cotransport (FRUt4)
   d-fructose [extracellular space] + sodium [extracellular space] -> d-fructose [cytosol] + sodium [cytosol]
   Genes: 100750825 or 100758999

1319. blood group intracellular transport (FUC13GALACGLCGAL14ACGLCGALGLUSIDEte)
   iii3fuc-nlc6cer [extracellular space] <-> iii3fuc-nlc6cer [cytosol]

1320. blood group intracellular transport (FUC14GALACGLCGALGLUSIDEte)
   lea glycolipid [extracellular space] <-> lea glycolipid [cytosol]

1321. blood group intracellular transport (FUCACGALFUCGALACGLCGALGLUSIDEte)
   (gal)2 (galnac)1 (glc)1 (glcnac)1 (lfuc)2 (cer)1 [extracellular space] <-> (gal)2 (galnac)1 (glc)1 (glcnac)1 (lfuc)2 (cer)1 [cytosol]

1322. blood group intracellular transport (FUCACNGAL14ACGLCGALGLUSIDEte)
   iv3-a-neuac,iii3-a-fuc-nlc4cer [extracellular space] <-> iv3-a-neuac,iii3-a-fuc-nlc4cer [cytosol]

1323. blood group intracellular transport (FUCACNGALACGLCGALGLUSIDEte)
   iv3-a-neu5ac,iii4-a-fuc-lc4cer [extracellular space] <-> iv3-a-neu5ac,iii4-a-fuc-lc4cer [cytosol]

1324. blood group intracellular transport (FUCFUC12GAL14ACGLCGALGLUSIDEte)
   ley glycolipid [extracellular space] <-> ley glycolipid [cytosol]

1325. blood group intracellular transport (FUCFUC132GALACGLCGAL14ACGLCGALGLUSIDEte)
   v3fuc,iii3fuc-nlc6cer [extracellular space] <-> v3fuc,iii3fuc-nlc6cer [cytosol]

1326. blood group intracellular transport (FUCFUCFUCGALACGLC13GALACGLCGAL14ACGLCGALGLUSIDEte)
   (gal)4 (glc)1 (glcnac)3 (lfuc)3 (cer)1 (13 - 14) [extracellular space] <-> (gal)4 (glc)1 (glcnac)3 (lfuc)3 (cer)1 (13 - 14) [cytosol]

1327. blood group intracellular transport (FUCFUCFUCGALACGLCGAL14ACGLCGALGLUSIDEte)
   (gal)3 (glc)1 (glcnac)2 (lfuc)3 (cer)1 (14) [extracellular space] <-> (gal)3 (glc)1 (glcnac)2 (lfuc)3 (cer)1 (14) [cytosol]

1328. blood group intracellular transport (FUCFUCGALACGLCGALGLUSIDEte)
   leb glycolipid [extracellular space] <-> leb glycolipid [cytosol]

1329. blood group intracellular transport (FUCGAL14ACGLCGALGLUSIDEte)
   lacto-n-fucopentaosyl iii ceramide [extracellular space] <-> lacto-n-fucopentaosyl iii ceramide [cytosol]

1330. blood group intracellular transport (FUCGALFUCGALACGLCGALGLUSIDEte)
   (gal)3 (glc)1 (glcnac)1 (lfuc)2 (cer)1 [extracellular space] <-> (gal)3 (glc)1 (glcnac)1 (lfuc)2 (cer)1 [cytosol]

1331. blood group intracellular transport (GALFUC12GAL14ACGLCGALGLUSIDEte)
   (gal)3 (glc)1 (glcnac)1 (lfuc)1 (cer)1 (12-14) [extracellular space] <-> (gal)3 (glc)1 (glcnac)1 (lfuc)1 (cer)1 (12-14) [cytosol]

1332. blood group intracellular transport (GALFUCGALACGLCGAL14ACGLCGALGLUSIDEte)
   (gal)4 (glc)1 (glcnac)2 (lfuc)1 (cer)1 (14) [extracellular space] <-> (gal)4 (glc)1 (glcnac)2 (lfuc)1 (cer)1 (14) [cytosol]

1333. blood group intracellular transport (GALGALFUCFUCGALACGLCGALACGLCGAL14ACGLCGALGLUSIDEte)
   (gal)6 (glc)1 (glcnac)3 (lfuc)2 (cer)1 [extracellular space] <-> (gal)6 (glc)1 (glcnac)3 (lfuc)2 (cer)1 [cytosol]

1334. galactose transport (uniport) (GALt1r)
   d-galactose [extracellular space] <-> d-galactose [cytosol]
   Genes: 100753506 or 100750908 or 100770570 or 100761956 or 100774864

1335. D-galactose transport via proton symport (GALt2_2)
   d-galactose [extracellular space] + 2 H+ [extracellular space] <-> d-galactose [cytosol] + 2 H+ [cytosol]
   Genes: 100767281 or 100770888 or 100758999 or 100750825

1336. galactose transport via sodium symport (GALt4)
   d-galactose [extracellular space] + sodium [extracellular space] <-> d-galactose [cytosol] + sodium [cytosol]
   Genes: 100767281 or 100770888 or 100758999 or 100750825

1337. galactose transport via sodium symport (GALt4_2)
   d-galactose [extracellular space] + 2 sodium [extracellular space] <-> d-galactose [cytosol] + 2 sodium [cytosol]
   Genes: 100767281 or 100770888 or 100758999 or 100750825

1338. Transport of Galactitol (GALTt)
   galactitol [cytosol] <-> galactitol [extracellular space]

1339. glucosamine transport (uniport) (GAMt1r)
   d-glucosamine [extracellular space] <-> d-glucosamine [cytosol]
   Genes: 100753506 or 100750908 or 100766656

1340. globoside transport (GBSIDEte)
   globoside [cytosol] <-> globoside [extracellular space]

1341. gd1b2 hs transport (GD1B2te)
   gd1beta [cytosol] <-> gd1beta [extracellular space]

1342. gd1c hs transport (GD1Cte)
   gd1c [cytosol] <-> gd1c [extracellular space]

1343. glucose efflux from endoplasmic reticulum via membrane vesicle (GLCMter)
   d-glucose [endoplasmic reticulum] -> d-glucose [extracellular space]

1344. glucose transport via sodium symport, cytosolic (GLCt4)
   d-glucose [extracellular space] + sodium [extracellular space] <-> d-glucose [cytosol] + sodium [cytosol]
   Genes: 100770888 or 100758999 or 100750825

1345. glucose transport via sodium symport, cytosolic (GLCt4_2)
   d-glucose [extracellular space] + 2 sodium [extracellular space] <-> d-glucose [cytosol] + 2 sodium [cytosol]
   Genes: 100767281

1346. transport of D-glucose from extracellular space to cytosol of mucosal cells in small intestine (GLCSGLT1le)
   atp c10h12n5o13p3 [cytosol] + d-glucose [extracellular space] + h2o [cytosol] + 2 sodium [extracellular space] -> adp c10h12n5o10p2 [cytosol] + d-glucose [cytosol] + H+ [cytosol] + 2 sodium [cytosol] + phosphate [cytosol]
   Genes: 100767281

1347. Gluconate transport (GLCNte)
   d-gluconate [cytosol] <-> d-gluconate [extracellular space]
   Genes: 100767475

1348. L-glycerate export (GLYC_St)
   (s)-glycerate [cytosol] -> (s)-glycerate [extracellular space]

1349. Transport of gncore 1, Extracellular (GNCORE1te)
   glcnac-alpha-1,4-core 1 [extracellular space] <-> glcnac-alpha-1,4-core 1 [cytosol]

1350. gp1calpha hs transport (GP1CALPHAte)
   gp1c alpha [cytosol] <-> gp1c alpha [extracellular space]

1351. gp1c hs transport (GP1Cte)
   gp1c [cytosol] <-> gp1c [extracellular space]

1352. gq1balpha hs transport (GQ1BALPHAte)
   gq1balpha [cytosol] <-> gq1balpha [extracellular space]

1353. gq1b hs transport (GQ1Bte)
   gq1b [cytosol] <-> gq1b [extracellular space]

1354. guanosine facilated transport in cytosol (GSNt)
   guanosine [extracellular space] <-> guanosine [cytosol]
   Genes: 100761966 or 100754792

1355. Guanosine Transport in via Proton Symport Reversible (GSNt2r)
   guanosine [extracellular space] + H+ [extracellular space] <-> guanosine [cytosol] + H+ [cytosol]

1356. guanosine transport in via sodium symport (GSNt4)
   guanosine [extracellular space] + sodium [extracellular space] <-> guanosine [cytosol] + sodium [cytosol]
   Genes: 100774101

1357. guanosine transport in via sodium (1:2) symport (GSNt5)
   guanosine [extracellular space] + 2 sodium [extracellular space] -> guanosine [cytosol] + 2 sodium [cytosol]
   Genes: 100758335

1358. gt1a hs transport (GT1Ate)
   gt1a [cytosol] <-> gt1a [extracellular space]

1359. Guanine transport (GUAt)
   guanine [extracellular space] <-> guanine [cytosol]
   Genes: 100761966 or 100754792

1360. hydrogen peroxide transport via diffusion (H2O2t)
   hydrogen peroxide [extracellular space] <-> hydrogen peroxide [cytosol]

1361. H2O transport via diffusion (H2Ot)
   h2o [extracellular space] <-> h2o [cytosol]
   Genes: 100752599 or 100770342 or 100751558 or 100768567 or 100772598 or 100773231 or 100760137 or 100758981 or 100762692 or 100773918 or 100773344 or 100750886 or 100764175

1362. Glucuronidated bile acid excretion (HCA-24G) (HCA24Gte)
   atp c10h12n5o13p3 [cytosol] + h2o [cytosol] + hyocholic acid-24glucuronide, hca-24g [cytosol] -> adp c10h12n5o10p2 [cytosol] + H+ [cytosol] + hyocholic acid-24glucuronide, hca-24g [extracellular space] + phosphate [cytosol]
   Genes: 100767558 or 100762480 or 100689220 or 100761503

1363. Glucuronidated bile acid excretion (HCA-6G) (HCA6Gte)
   atp c10h12n5o13p3 [cytosol] + h2o [cytosol] + hyocholic acid-6glucuronide, hca-6g [cytosol] -> adp c10h12n5o10p2 [cytosol] + H+ [cytosol] + hyocholic acid-6glucuronide, hca-6g [extracellular space] + phosphate [cytosol]
   Genes: 100767558 or 100762480 or 100689220 or 100761503

1364. xenobiotic transport (HCOUMARINte)
   umbelliferone; 7-hydroxy-2h-1-benzopyran-2-one [extracellular space] <-> umbelliferone; 7-hydroxy-2h-1-benzopyran-2-one [cytosol]

1365. Glucuronidated bile acid excretion (HDCA-24G) (HDCA24Gte)
   atp c10h12n5o13p3 [cytosol] + h2o [cytosol] + hyodeoxycholic acid-24glucuronide, hdca-24g [cytosol] -> adp c10h12n5o10p2 [cytosol] + H+ [cytosol] + hyodeoxycholic acid-24glucuronide, hdca-24g [extracellular space] + phosphate [cytosol]
   Genes: 100767558 or 100762480 or 100689220 or 100761503

1366. Glucuronidated Compound Transport (HDCA-24G) (HDCA24Gtr)
   hyodeoxycholic acid-24glucuronide, hdca-24g [cytosol] <-> hyodeoxycholic acid-24glucuronide, hdca-24g [endoplasmic reticulum]

1367. Glucuronidated bile acid excretion (HDCA-6G) (HDCA6Gte)
   atp c10h12n5o13p3 [cytosol] + h2o [cytosol] + hyodeoxycholic acid-6glucuronide, hdca-6g [cytosol] -> adp c10h12n5o10p2 [cytosol] + H+ [cytosol] + hyodeoxycholic acid-6glucuronide, hdca-6g [extracellular space] + phosphate [cytosol]
   Genes: 100767558 or 100762480 or 100689220 or 100761503

1368. Uptake via Octn2 Transporter into Extracellular Space (HDD2CRNte2)
   trans-hexadec-2-enoyl carnitine [extracellular space] + sodium [extracellular space] -> trans-hexadec-2-enoyl carnitine [cytosol] + sodium [cytosol]
   Genes: 100755796

1369. hydroxylated estrogen derivative transport (HESTRATRIOLte)
   4,17 dihydroxy estradiol [cytosol] <-> 4,17 dihydroxy estradiol [extracellular space]

1370. Ganglioside Gm1 Endocytosis (GM1tl)
   ganglioside gm1 [extracellular space] -> ganglioside gm1 [lysosome]

1371. HMR 0317 (HMR_0317)
   atp c10h12n5o13p3 [cytosol] + behenate, docosanoate [cytosol] + h2o [cytosol] -> adp c10h12n5o10p2 [cytosol] + behenate, docosanoate [extracellular space] + H+ [cytosol] + phosphate [cytosol]
   Genes: 100761226

1372. HMR 0321 (HMR_0321)
   atp c10h12n5o13p3 [cytosol] + 13z)-13-docosenoic acid [cytosol] + h2o [cytosol] -> adp c10h12n5o10p2 [cytosol] + 13z)-13-docosenoic acid [extracellular space] + H+ [cytosol] + phosphate [cytosol]
   Genes: 100761226

1373. HMR 0770 (HMR_0770)
   d-glucosyl-n-acylsphingosine [cytosol] <-> d-glucosyl-n-acylsphingosine [extracellular space]
   Genes: 100757510

1374. Endocytosis of Glucosylceramide (GLUSIDEtl)
   ATP [lysosome] + d-glucosyl-n-acylsphingosine [extracellular space] + h2o [lysosome] -> ADP [lysosome] + d-glucosyl-n-acylsphingosine [lysosome] + H+ [lysosome] + phosphate [lysosome]

1375. HMR 1897 (HMR_1897)
   atp c10h12n5o13p3 [endoplasmic reticulum] + bilirubin monoglucuronide [endoplasmic reticulum] + h2o [endoplasmic reticulum] -> adp c10h12n5o10p2 [endoplasmic reticulum] + bilirubin monoglucuronide [extracellular space] + H+ [endoplasmic reticulum] + phosphate [endoplasmic reticulum]
   Genes: 100689220 or 100689208

1376. HMR 6359 (HMR_6359)
   deoxyguanosine [extracellular space] + 2 sodium [extracellular space] -> deoxyguanosine [cytosol] + 2 sodium [cytosol]
   Genes: 100758335

1377. HMR 6362 (HMR_6362)
   deoxyuridine [extracellular space] + 2 sodium [extracellular space] -> deoxyuridine [cytosol] + 2 sodium [cytosol]
   Genes: 100758335

1378. HMR 6363 (HMR_6363)
   deoxyadenosine [extracellular space] + 2 sodium [extracellular space] -> deoxyadenosine [cytosol] + 2 sodium [cytosol]
   Genes: 100758335

1379. HMR 6364 (HMR_6364)
   deoxycytidine [extracellular space] + 2 sodium [extracellular space] -> deoxycytidine [cytosol] + 2 sodium [cytosol]
   Genes: 100758335

1380. HMR 6365 (HMR_6365)
   deoxyinosine [extracellular space] + 2 sodium [extracellular space] -> deoxyinosine [cytosol] + 2 sodium [cytosol]
   Genes: 100758335

1381. HMR 9191 (HMR_9191)
   d-serine [extracellular space] -> d-serine [cytosol]
   Genes: 100769905 or 100689315

1382. HMR 9609 (HMR_9609)
   biotin [extracellular space] + 2 sodium [extracellular space] -> biotin [cytosol] + 2 sodium [cytosol]
   Genes: 100765026

1383. Creatine transport, extracellular (HMR_9619)
   creatinine [extracellular space] + H+ [extracellular space] <-> creatinine [cytosol] + H+ [cytosol]
   Genes: 100774248

1384. HMR 9621 (HMR_9621)
   Taurolithocholic acid 3-sulfate [extracellular space] + sodium [extracellular space] -> Taurolithocholic acid 3-sulfate [cytosol] + sodium [cytosol]
   Genes: 100759194

1385. hydroxyphenylacetate transport via diffusion (HPACtr)
   4-hydroxyphenylacetate [cytosol] <-> 4-hydroxyphenylacetate [extracellular space]

1386. heparan sulfate transport, golgi to extracellular (HSPGt)
   heparan sulfate proteoglycan [Golgi apparatus] -> heparan sulfate proteoglycan [extracellular space]

1387. xenobiotic transport (HTAXOLte)
   hydroxylated taxol [extracellular space] <-> hydroxylated taxol [cytosol]

1388. Hypoxanthine transport (HYXNt)
   hypoxanthine [extracellular space] <-> hypoxanthine [cytosol]
   Genes: 100761966 or 100754792

1389. L-iduronate transport, extracellular (IDOURte)
   l-iduronate [extracellular space] <-> l-iduronate [cytosol]

1390. Transport of Indole-3-Acetate (IND3ACt)
   indole 3 acetate c10h8no2 [cytosol] <-> indole 3 acetate c10h8no2 [extracellular space]

1391. Inosine transport (diffusion) (INSt)
   inosine [extracellular space] <-> inosine [cytosol]
   Genes: 100761966 or 100754792

1392. inosine transport in via sodium symport (INSt4)
   inosine [extracellular space] + sodium [extracellular space] -> inosine [cytosol] + sodium [cytosol]
   Genes: 100758335 or 100774101

1393. inosine transport in via sodium (1:2) symport (INSt5)
   inosine [extracellular space] + 2 sodium [extracellular space] -> inosine [cytosol] + 2 sodium [cytosol]
   Genes: 100758335

1394. inositol transport in via proton symport (INSTt2r)
   H+ [extracellular space] + myo-inositol [extracellular space] <-> H+ [cytosol] + myo-inositol [cytosol]
   Genes: 100750437

1395. inositol transport via sodium symport (INSTt4)
   myo-inositol [extracellular space] + sodium [extracellular space] <-> myo-inositol [cytosol] + sodium [cytosol]
   Genes: 100759273

1396. inositol transport via sodium symport (INSTt4_2)
   myo-inositol [extracellular space] + 2 sodium [extracellular space] <-> myo-inositol [cytosol] + 2 sodium [cytosol]
   Genes: 100758893

1397. keratan sulfate II (core2) transport, golgi to extracellular (KSII_CORE2t)
   keratan sulfate ii (core 2-linked) [Golgi apparatus] -> keratan sulfate ii (core 2-linked) [extracellular space]

1398. keratan sulfate II (core4) transport, golgi to extracellular (KSII_CORE4t)
   keratan sulfate ii (core 4-linked) [Golgi apparatus] -> keratan sulfate ii (core 4-linked) [extracellular space]

1399. keratan sulfate I transport, golgi to extracellular (KSIt)
   keratan sulfate i [Golgi apparatus] -> keratan sulfate i [extracellular space]

1400. Glucuronidated bile acid excretion (LCA-24G) (LCA24Gte)
   atp c10h12n5o13p3 [cytosol] + h2o [cytosol] + lithocholic acid-24glucuronide, cdca-24g [cytosol] -> adp c10h12n5o10p2 [cytosol] + H+ [cytosol] + lithocholic acid-24glucuronide, cdca-24g [extracellular space] + phosphate [cytosol]
   Genes: 100767558 or 100762480 or 100689220 or 100761503

1401. Glucuronidated bile acid excretion (LCA-3G) (LCA3Gte)
   atp c10h12n5o13p3 [cytosol] + h2o [cytosol] + lithocholic acid-3glucuronide, cdca-3g [cytosol] -> adp c10h12n5o10p2 [cytosol] + H+ [cytosol] + lithocholic acid-3glucuronide, cdca-3g [extracellular space] + phosphate [cytosol]
   Genes: 100767558 or 100762480 or 100689220 or 100761503

1402. lactose transport from Golgi to extracellular (via vesicle) (LCTStg)
   lactose c12h22o11 [Golgi apparatus] -> lactose c12h22o11 [extracellular space]

1403. Leukotriene Transport by ABCa8 (LEUKABCtc)
   atp c10h12n5o13p3 [cytosol] + h2o [cytosol] + leukotriene c4 er [extracellular space] -> adp c10h12n5o10p2 [cytosol] + H+ [cytosol] + leukotriene c4 er [cytosol] + phosphate [cytosol]
   Genes: 100773221

1404. leukotriene A4 transport (LEUKTRA4t)
   leukotriene a4 cytosol [extracellular space] <-> leukotriene a4 cytosol [cytosol]

1405. leukotriene B4 transport (LEUKTRB4t)
   atp c10h12n5o13p3 [cytosol] + h2o [cytosol] + leukotriene b4(1-) [extracellular space] <-> adp c10h12n5o10p2 [cytosol] + 5,12-dihydroxy-6,8,10,14-eicosatetraenoic acid [cytosol] + H+ [cytosol] + phosphate [cytosol]
   Genes: 100766754

1406. leukotriene D4 transport (LEUKTRD4t)
   leukotriene d4 er [extracellular space] <-> leukotriene d4 er [cytosol]

1407. leukotriene E4 transport (LEUKTRE4t)
   leukotriene e4 cytosol [extracellular space] <-> leukotriene e4 cytosol [cytosol]
   Genes: 100772577

1408. leukotriene F4 transport (LEUKTRF4t)
   leukotriene f4 cytosol [extracellular space] <-> leukotriene f4 cytosol [cytosol]

1409. xenobiotic transport (LIMNENte)
   limnen c [extracellular space] <-> limnen c [cytosol]

1410. Transport of 6Z,9Z-Octadecadienoylcarnitine (LNELDCCRNte)
   linoelaidyl carnitine [cytosol] + sodium [cytosol] -> 6z,9z-octadecadienoylcarnitine [extracellular space] + sodium [extracellular space]
   Genes: 100755796

1411. lysophosphatidylcholine transport (LPCHOLt)
   lysophosphatidylcholine [extracellular space] <-> lysophosphatidylcholine [cytosol]
   Genes: 100774195 or 100761245

1412. monoacylglycerol 2 transport (MAGt)
   monoacylglycerol 2 [extracellular space] <-> monoacylglycerol 2 [cytosol]

1413. maltose transport (uniport) (MALTt1r)
   maltose c12h22o11 [extracellular space] <-> maltose c12h22o11 [cytosol]
   Genes: 100770570

1414. mannose transport (uniport) (MANt1r)
   d-mannose [extracellular space] <-> d-mannose [cytosol]
   Genes: 100753506 or 100750908 or 100770570

1415. D-mannose transport via sodium cotransport (MANt4)
   d-mannose [extracellular space] + sodium [extracellular space] <-> d-mannose [cytosol] + sodium [cytosol]
   Genes: 100750825 or 100758999

1416. Methanol diffusion (MEOHt2)
   methanol [extracellular space] <-> methanol [cytosol]

1417. metanephrine secretion via secretory vesicle (ATP driven) (MEPIVESSte)
   atp c10h12n5o13p3 [cytosol] + h2o [cytosol] + metanephrine [cytosol] -> adp c10h12n5o10p2 [cytosol] + H+ [cytosol] + metanephrine [extracellular space] + phosphate [cytosol]

1418. 3-mercaptolactate-cysteine disulfide transport, extracellular (MERCPLACCYSt)
   3-mercaptolactate-cysteine disulfide [cytosol] -> 3-mercaptolactate-cysteine disulfide [extracellular space]

1419. Facilitated Diffusion Through Uniport Oct1 into Extracellular Space (MHISTAte)
   n-methylhistamine [cytosol] <-> n(tele)-methylhistaminium [extracellular space]

1420. Methylglyoxal transport (cytosol to extracellular) (MTHGXLt)
   methylglyoxal [cytosol] -> methylglyoxal [extracellular space]

1421. n2m2nmasn transport, Golgi to extracellular (N2M2NMASNt)
   n-acetyl-beta-d-glucosaminyl-1,2-alpha-d-mannosyl-1,3-(n-acetyl-beta-d-glucosaminyl-1,2-alpha-d-mannosyl-1,6)-(n-acetyl-beta-d-glucosaminyl-1,4)-beta-d-mannosyl-1,4-n-acetyl-beta-d-glucosaminyl-r [Golgi apparatus] -> n-acetyl-beta-d-glucosaminyl-1,2-alpha-d-mannosyl-1,3-(n-acetyl-beta-d-glucosaminyl-1,2-alpha-d-mannosyl-1,6)-(n-acetyl-beta-d-glucosaminyl-1,4)-beta-d-mannosyl-1,4-n-acetyl-beta-d-glucosaminyl-r [extracellular space]

1422. Nicotinate Transport by Smct1 (NACSMCTte)
   sodium [extracellular space] + nicotinate [extracellular space] <-> sodium [cytosol] + nicotinate [cytosol]
   Genes: 100773217

1423. sodium transport (uniport) (NAt)
   sodium [extracellular space] <-> sodium [cytosol]
   Genes: 100767281 or 100753604

1424. sodium proton antiporter (H:NA is 1:1) (NAt3_1)
   H+ [extracellular space] + sodium [cytosol] <-> H+ [cytosol] + sodium [extracellular space]
   Genes: 100689320 or 100757298 or 100755928 or 100757585 or 100766142 or 100768229 or 100769981 or 100759611 or 100761317

1425. sodium/ammonium proton antiporter (NAt5)
   sodium [cytosol] + ammonium [extracellular space] <-> sodium [extracellular space] + ammonium [cytosol]
   Genes: 100689320 or 100757298 or 100755928 or 100757585

1426. ammonia transport via proton antiport (NH4t3r)
   H+ [extracellular space] + ammonium [cytosol] <-> H+ [cytosol] + ammonium [extracellular space]
   Genes: 100755928

1427. xenobiotic transport (NPTHLte)
   naphthalene [extracellular space] <-> naphthalene [cytosol]
   Genes: 100682536

1428. norepinephrine sulfate transport (diffusion) (NRPPHRSFt)
   sulfate derivative of norepinephrine [cytosol] -> sulfate derivative of norepinephrine [extracellular space]

1429. superoxide anion transport via diffusion (extracellular) (O2St)
   superoxide anion [cytosol] <-> superoxide anion [extracellular space]

1430. o2 transport (diffusion) (O2t)
   o2 [extracellular space] <-> o2 [cytosol]

1431. oagd3 hs transport (OAGD3te)
   9-o-acetylated gd3 [cytosol] <-> 9-o-acetylated gd3 [extracellular space]

1432. oagt3 hs transport (OAGT3te)
   9-o-acetylated gt3 [cytosol] <-> 9-o-acetylated gt3 [extracellular space]

1433. Octanoate transport via diffusion (OCTAt)
   octanoate (n-c8:0) [extracellular space] <-> octanoate (n-c8:0) [cytosol]

1434. Transport of L-Oleoylcarnitine (ODECRNte)
   sodium [cytosol] + octadecenoyl carnitine [cytosol] -> sodium [extracellular space] + l-oleoylcarnitine [extracellular space]
   Genes: 100755796

1435. xenobiotic transport (ONPTHLte)
   naphthalene epoxide [extracellular space] <-> naphthalene epoxide [cytosol]
   Genes: 100682536

1436. Transport of O-Propanoylcarnitine (PCRNte)
   sodium [cytosol] + propionyl-carnitine [cytosol] -> sodium [extracellular space] + o-propanoylcarnitine [extracellular space]
   Genes: 100755796

1437. phosphatidylcholine transporter (PCt)
   atp c10h12n5o13p3 [cytosol] + h2o [cytosol] + phosphatidylcholine [cytosol] -> adp c10h12n5o10p2 [cytosol] + H+ [cytosol] + phosphatidylcholine [extracellular space] + phosphate [cytosol]
   Genes: 100682535

1438. phosphatidylethanolamine flippase (PEFLIP)
   atp c10h12n5o13p3 [cytosol] + h2o [cytosol] + phosphatidylethanolamine [extracellular space] -> adp c10h12n5o10p2 [cytosol] + H+ [cytosol] + phosphatidylethanolamine [cytosol] + phosphate [cytosol]
   Genes: (100763581 and 100756251) or (100763292 and 100756251) or (100756975 and 100756251) or (100763292 and 100751875) or (100756975 and 100751875)

1439. phosphatidylethanolamine transport (PEt)
   phosphatidylethanolamine [extracellular space] <-> phosphatidylethanolamine [cytosol]

1440. xenobiotic transport (PERILLYLte)
   perillyl alcohol [extracellular space] <-> perillyl alcohol [cytosol]
   Genes: 100682536

1441. PHEACGLN extracellular transport via diffusion (PHEACGLNt)
   alpha-n-phenylacetyl-l-glutamine [cytosol] <-> alpha-n-phenylacetyl-l-glutamine [extracellular space]

1442. Transport of PheLeu, Extracellular (PHELEUt)
   H+ [extracellular space] + phenylalanyl-leucine [extracellular space] <-> H+ [cytosol] + phenylalanyl-leucine [cytosol]
   Genes: 100760826 or 100766001

1443. Transport of Phenylpyruvate via Proton Symport (PHPYRte)
   H+ [extracellular space] + keto-phenylpyruvate [extracellular space] <-> H+ [cytosol] + phenylpyruvate [cytosol]
   Genes: 100775004 or 100768407 or 100772122

1444. fatty acid transport via diffusion (PHYTt)
   phytanic acid [extracellular space] <-> phytanic acid [cytosol]

1445. phosphate transport in/out via Na+ symporter (PIt8)
   1.5 sodium [extracellular space] + phosphate [extracellular space] <-> 1.5 sodium [cytosol] + phosphate [cytosol]
   Genes: 100689025 or 100689023

1446. phosphate transport in/out via two Na+ symporter (PIt9)
   2 sodium [extracellular space] + phosphate [extracellular space] <-> 2 sodium [cytosol] + phosphate [cytosol]
   Genes: 100773189 or 100689023 or 100689025

1447. (R)-Pantetheine Amidohydrolase (PNTEHe), EC 3.5.1.92
   h2o + pantetheine -> cysteamine + (r)-pantothenate  (extracellular space)

1448. Cysteamine:Oxygen Oxidoreductase, Extracellular (CYSAMOe), EC 1.13.11.19
   cysteamine + o2 -> H+ + hypotaurine; 2-aminoethanesulfinic acid  (extracellular space)

1449. HMR_9607 (PNTOt1)
   2 sodium [extracellular space] + (r)-pantothenate [extracellular space] -> 2 sodium [cytosol] + (r)-pantothenate [cytosol]
   Genes: 100765026

1450. Active transport (r0974)
   sodium [extracellular space] + (r)-pantothenate [extracellular space] <-> sodium [cytosol] + (r)-pantothenate [cytosol]

1451. Pantothenate sodium symporter II (PNTOt5)
   atp c10h12n5o13p3 [cytosol] + h2o [cytosol] + 2 sodium [extracellular space] + (r)-pantothenate [extracellular space] -> adp c10h12n5o10p2 [cytosol] + H+ [cytosol] + 2 sodium [cytosol] + phosphate [cytosol] + (r)-pantothenate [cytosol]
   Genes: 100765026

1452. Transport by ABCg2 into Extracellular Space (PPP9ABCte)
   atp c10h12n5o13p3 [cytosol] + h2o [cytosol] + protoporphyrin [cytosol] -> adp c10h12n5o10p2 [cytosol] + H+ [cytosol] + phosphate [cytosol] + protoporphyrin [extracellular space]
   Genes: 100761503

1453. Transport of Pregnenolone Sulfate, Extracellular (PRGNLONESte)
   atp c10h12n5o13p3 [cytosol] + h2o [cytosol] + pregnenolone sulfate [cytosol] -> adp c10h12n5o10p2 [cytosol] + H+ [cytosol] + phosphate [cytosol] + pregnenolone sulfate [extracellular space]
   Genes: 100682536

1454. Transport of Pregnenolone, Extracellular (PRGNLONEte)
   atp c10h12n5o13p3 [cytosol] + h2o [cytosol] + pregnenolone [cytosol] -> adp c10h12n5o10p2 [cytosol] + H+ [cytosol] + phosphate [cytosol] + pregnenolone [extracellular space]
   Genes: 100682536

1455. Progesterone transport (PRGSTRNt)
   prgstrn c [extracellular space] <-> prgstrn c [cytosol]

1456. Phosphopantetheine Adenylyltransferase, Extracellular (PTPATe), EC 2.7.7.3
   atp c10h12n5o13p3 + H+ + pantetheine 4'-phosphate -> dephospho-coa + diphosphate  (extracellular space)

1457. pyridoxamine transport via diffusion (PYDAMtr)
   pyridoxamine [extracellular space] <-> pyridoxamine [cytosol]

1458. pyridoxine transport via diffusion (PYDXNtr)
   pyridoxine [extracellular space] <-> pyridoxine [cytosol]

1459. Pyridoxal transport (PYDXtr)
   pyridoxal [extracellular space] <-> pyridoxal [cytosol]

1460. transport of ubiquinol into lymph (Q10H2e)
   ubiquinol-10 [cytosol] <-> ubiquinol-10 [extracellular space]

1461. Organic anion transporter 5 Utilized transport (r2355)
   prostaglandin a2 [extracellular space] <-> prostaglandin a2 [cytosol]
   Genes: 100758921

1462. Organic anion transporter 5 Utilized transport (r2356)
   prostaglandin-b1 [extracellular space] <-> prostaglandin-b1 [cytosol]
   Genes: 100758921

1463. Organic anion transporter 5 Utilized transport (r2357)
   prostaglandin-b2 [extracellular space] <-> prostaglandin-b2 [cytosol]
   Genes: 100758921

1464. Organic anion transporter 5 Utilized transport (r2359)
   prostaglandin c2 [extracellular space] <-> prostaglandin c2 [cytosol]
   Genes: 100758921

1465. ribitol transport via passive diffusion (RBTt)
   ribitol [cytosol] -> ribitol [extracellular space]